Pathway: Biosynthesis of amino acids - Xenorhabdus hominickii
KEGG pathway xho01230
Organism: Xenorhabdus hominickii (Prokaryotes > Bacteria > Enterobacteria > Xenorhabdus)
Derived from the reference map by orthology, which does not show that the pathway is active here.
Class: Pathway map

Valine/isoleucine biosynthesis, pyruvate => valine / 2-oxobutanoate => isoleucine (module M00019, complete in this genome)
(1) Pyruvate => (S)-2-Acetolactate. (S)-2-Acetolactate + CO2 <=> 2 Pyruvate (R00226, EC 2.2.1.6). Catalysed by acetolactate synthase I/II/III large subunit: A9255_11210, A9255_14310; acetolactate synthase I/III small subunit: A9255_11205; acetolactate synthase II small subunit: ilvM (A9255_14305).
(2) (S)-2-Acetolactate <=> 3-Hydroxy-3-methyl-2-oxobutanoic acid (R05071, EC 1.1.1.86). Catalysed by ketol-acid reductoisomerase: A9255_14265.
(3) 3-Hydroxy-3-methyl-2-oxobutanoic acid => (R)-2,3-Dihydroxy-3-methylbutanoate. (R)-2,3-Dihydroxy-3-methylbutanoate + NADP+ <=> 3-Hydroxy-3-methyl-2-oxobutanoic acid + NADPH + H+ (R04440, EC 1.1.1.86). Catalysed by ketol-acid reductoisomerase: A9255_14265.
- Alternative to steps 2-3: (S)-2-Acetolactate => (R)-2,3-Dihydroxy-3-methylbutanoate. (R)-2,3-Dihydroxy-3-methylbutanoate + NADP+ <=> (S)-2-Acetolactate + NADPH + H+ (R04439, EC 1.1.1.86). Catalysed by ketol-acid reductoisomerase: A9255_14265.
(4) (R)-2,3-Dihydroxy-3-methylbutanoate => 3-Methyl-2-oxobutanoic acid. (R)-2,3-Dihydroxy-3-methylbutanoate <=> 3-Methyl-2-oxobutanoic acid + H2O (R04441, EC 4.2.1.9). Catalysed by dihydroxy-acid dehydratase: A9255_14295.
(5) 3-Methyl-2-oxobutanoic acid <=> L-Valine. L-Valine + 2-Oxoglutarate <=> 3-Methyl-2-oxobutanoic acid + L-Glutamate (R01214, EC 2.6.1.42). Catalysed by branched-chain amino acid aminotransferase: A9255_14300.
(6) New starting compound: 2-Oxobutanoate => (S)-2-Aceto-2-hydroxybutanoate. Pyruvate + 2-Oxobutanoate <=> (S)-2-Aceto-2-hydroxybutanoate + CO2 (R08648, EC 2.2.1.6). Catalysed by acetolactate synthase I/II/III large subunit: A9255_11210, A9255_14310; acetolactate synthase I/III small subunit: A9255_11205; acetolactate synthase II small subunit: ilvM.
(7) (S)-2-Aceto-2-hydroxybutanoate <=> (R)-3-Hydroxy-3-methyl-2-oxopentanoate (R05069, EC 1.1.1.86). Catalysed by ketol-acid reductoisomerase: A9255_14265.
(8) (R)-3-Hydroxy-3-methyl-2-oxopentanoate => (R)-2,3-Dihydroxy-3-methylpentanoate. (R)-2,3-Dihydroxy-3-methylpentanoate + NADP+ <=> (R)-3-Hydroxy-3-methyl-2-oxopentanoate + NADPH + H+ (R05068, EC 1.1.1.86). Catalysed by ketol-acid reductoisomerase: A9255_14265.
(9) (R)-2,3-Dihydroxy-3-methylpentanoate => (S)-3-Methyl-2-oxopentanoic acid. (R)-2,3-Dihydroxy-3-methylpentanoate <=> (S)-3-Methyl-2-oxopentanoic acid + H2O (R05070, EC 4.2.1.9). Catalysed by dihydroxy-acid dehydratase: A9255_14295.
(10) (S)-3-Methyl-2-oxopentanoic acid <=> L-Isoleucine. L-Isoleucine + 2-Oxoglutarate <=> (S)-3-Methyl-2-oxopentanoic acid + L-Glutamate (R02199, EC 2.6.1.42). Catalysed by branched-chain amino acid aminotransferase: A9255_14300.

Lysine biosynthesis, succinyl-DAP pathway, aspartate => lysine (module M00016, complete in this genome)
(1) L-Aspartate => 4-Phospho-L-aspartate. ATP + L-Aspartate <=> ADP + 4-Phospho-L-aspartate (R00480, EC 2.7.2.4). Catalysed by aspartate kinase: A9255_18485; bifunctional aspartokinase / homoserine dehydrogenase 1: A9255_11905; bifunctional aspartokinase / homoserine dehydrogenase 2: A9255_14720.
(2) 4-Phospho-L-aspartate => L-Aspartate 4-semialdehyde. L-Aspartate 4-semialdehyde + Orthophosphate + NADP+ <=> 4-Phospho-L-aspartate + NADPH + H+ (R02291, EC 1.2.1.11). Catalysed by aspartate-semialdehyde dehydrogenase: A9255_15220.
(3) L-Aspartate 4-semialdehyde => (2S,4S)-4-Hydroxy-2,3,4,5-tetrahydrodipicolinate. L-Aspartate 4-semialdehyde + Pyruvate <=> (2S,4S)-4-Hydroxy-2,3,4,5-tetrahydrodipicolinate + H2O (R10147, EC 4.3.3.7). Catalysed by 4-hydroxy-tetrahydrodipicolinate synthase: A9255_03365.
(4) (2S,4S)-4-Hydroxy-2,3,4,5-tetrahydrodipicolinate => 2,3,4,5-Tetrahydrodipicolinate. 2,3,4,5-Tetrahydrodipicolinate + NAD+ + H2O <=> (2S,4S)-4-Hydroxy-2,3,4,5-tetrahydrodipicolinate + NADH + H+ (R04198, EC 1.17.1.8). Catalysed by 4-hydroxy-tetrahydrodipicolinate reductase: A9255_12085. Alternatively: 2,3,4,5-Tetrahydrodipicolinate + NADP+ + H2O <=> (2S,4S)-4-Hydroxy-2,3,4,5-tetrahydrodipicolinate + NADPH + H+ (R04199, EC 1.17.1.8). Catalysed by 4-hydroxy-tetrahydrodipicolinate reductase: A9255_12085.
(5) 2,3,4,5-Tetrahydrodipicolinate => N-Succinyl-2-L-amino-6-oxoheptanedioate. Succinyl-CoA + 2,3,4,5-Tetrahydrodipicolinate + H2O <=> CoA + N-Succinyl-2-L-amino-6-oxoheptanedioate (R04365, EC 2.3.1.117). Catalysed by 2,3,4,5-tetrahydropyridine-2,6-dicarboxylate N-succinyltransferase: A9255_18250.
(6) N-Succinyl-2-L-amino-6-oxoheptanedioate => N-Succinyl-LL-2,6-diaminoheptanedioate. N-Succinyl-LL-2,6-diaminoheptanedioate + 2-Oxoglutarate <=> N-Succinyl-2-L-amino-6-oxoheptanedioate + L-Glutamate (R04475, EC 2.6.1.17). Catalysed by acetylornithine/N-succinyldiaminopimelate aminotransferase: A9255_16530.
(7) N-Succinyl-LL-2,6-diaminoheptanedioate => LL-2,6-Diaminoheptanedioate. N-Succinyl-LL-2,6-diaminoheptanedioate + H2O <=> Succinate + LL-2,6-Diaminoheptanedioate (R02734, EC 3.5.1.18). Catalysed by succinyl-diaminopimelate desuccinylase: A9255_03400.
(8) LL-2,6-Diaminoheptanedioate <=> meso-2,6-Diaminoheptanedioate (R02735, EC 5.1.1.7). Catalysed by diaminopimelate epimerase: A9255_14115.
(9) meso-2,6-Diaminoheptanedioate => L-Lysine. meso-2,6-Diaminoheptanedioate <=> L-Lysine + CO2 (R00451, EC 4.1.1.20). Catalysed by diaminopimelate decarboxylase: A9255_10435.

Methionine biosynthesis, aspartate => homoserine => methionine (module M00017, complete in this genome)
(1) L-Aspartate => 4-Phospho-L-aspartate. Reaction R00480 (A9255_18485, A9255_11905, A9255_14720), as in step 1 of module M00016.
(2) 4-Phospho-L-aspartate => L-Aspartate 4-semialdehyde. Reaction R02291 (A9255_15220), as in step 2 of module M00016.
(3) L-Aspartate 4-semialdehyde => L-Homoserine. L-Homoserine + NAD+ <=> L-Aspartate 4-semialdehyde + NADH + H+ (R01773, EC 1.1.1.3). Catalysed by bifunctional aspartokinase / homoserine dehydrogenase 1: A9255_11905; bifunctional aspartokinase / homoserine dehydrogenase 2: A9255_14720. Alternatively: L-Homoserine + NADP+ <=> L-Aspartate 4-semialdehyde + NADPH + H+ (R01775, EC 1.1.1.3). Catalysed by bifunctional aspartokinase / homoserine dehydrogenase 1: A9255_11905; bifunctional aspartokinase / homoserine dehydrogenase 2: A9255_14720.
(4) L-Homoserine => O-Succinyl-L-homoserine. Succinyl-CoA + L-Homoserine <=> CoA + O-Succinyl-L-homoserine (R01777, EC 2.3.1.46). Catalysed by homoserine O-succinyltransferase/O-acetyltransferase: A9255_18440.
(5) O-Succinyl-L-homoserine => L-Cystathionine. O-Succinyl-L-homoserine + L-Cysteine <=> L-Cystathionine + Succinate (R03260, EC 2.5.1.48). Catalysed by cystathionine gamma-synthase: A9255_14725.
(6) From the product of step 3: L-Homoserine => O-Phospho-L-homoserine. ATP + L-Homoserine <=> ADP + O-Phospho-L-homoserine (R01771, EC 2.7.1.39). Catalysed by homoserine kinase: A9255_11910.
(7) O-Phospho-L-homoserine => L-Cystathionine. Reaction R13363. No gene is listed for this step.
(8) L-Cystathionine => L-Homocysteine. L-Cystathionine + H2O <=> L-Homocysteine + Ammonia + Pyruvate (R01286, EC 4.4.1.13). Catalysed by cysteine-S-conjugate beta-lyase: A9255_11815.
(9) L-Homocysteine => L-Methionine. 5-Methyltetrahydropteroyltri-L-glutamate + L-Homocysteine <=> Tetrahydropteroyltri-L-glutamate + L-Methionine (R04405, EC 2.1.1.14). Catalysed by 5-methyltetrahydropteroyltriglutamate--homocysteine methyltransferase: A9255_19005.

Histidine biosynthesis, PRPP => histidine (module M00026, complete in this genome)
(1) 5-Phospho-alpha-D-ribose 1-diphosphate => 1-(5-Phospho-D-ribosyl)-ATP. 1-(5-Phospho-D-ribosyl)-ATP + Diphosphate <=> ATP + 5-Phospho-alpha-D-ribose 1-diphosphate (R01071, EC 2.4.2.17). Catalysed by ATP phosphoribosyltransferase: A9255_09035.
(2) 1-(5-Phospho-D-ribosyl)-ATP => Phosphoribosyl-AMP. 1-(5-Phospho-D-ribosyl)-ATP + H2O <=> Phosphoribosyl-AMP + Diphosphate (R04035, EC 3.6.1.31). Catalysed by phosphoribosyl-AMP cyclohydrolase / phosphoribosyl-ATP pyrophosphohydrolase: A9255_09070.
(3) Phosphoribosyl-AMP => 5-(5-Phospho-D-ribosylaminoformimino)-1-(5-phosphoribosyl)-imidazole-4-carboxamide. Phosphoribosyl-AMP + H2O <=> 5-(5-Phospho-D-ribosylaminoformimino)-1-(5-phosphoribosyl)-imidazole-4-carboxamide (R04037, EC 3.5.4.19). Catalysed by phosphoribosyl-AMP cyclohydrolase / phosphoribosyl-ATP pyrophosphohydrolase: A9255_09070.
(4) 5-(5-Phospho-D-ribosylaminoformimino)-1-(5-phosphoribosyl)-imidazole-4-carboxamide <=> N-(5'-Phospho-D-1'-ribulosylformimino)-5-amino-1-(5''-phospho-D-ribosyl)-4-imidazolecarboxamide (R04640, EC 5.3.1.16). Catalysed by phosphoribosylformimino-5-aminoimidazole carboxamide ribotide isomerase: A9255_09060.
(5) N-(5'-Phospho-D-1'-ribulosylformimino)-5-amino-1-(5''-phospho-D-ribosyl)-4-imidazolecarboxamide => D-erythro-1-(Imidazol-4-yl)glycerol 3-phosphate. N-(5'-Phospho-D-1'-ribulosylformimino)-5-amino-1-(5''-phospho-D-ribosyl)-4-imidazolecarboxamide + L-Glutamine <=> D-erythro-1-(Imidazol-4-yl)glycerol 3-phosphate + 1-(5'-Phosphoribosyl)-5-amino-4-imidazolecarboxamide + L-Glutamate (R04558, EC 4.3.2.10). Catalysed by imidazole glycerol-phosphate synthase subunit HisF: A9255_09065; imidazole glycerol-phosphate synthase subunit HisH: A9255_09055.
(6) D-erythro-1-(Imidazol-4-yl)glycerol 3-phosphate => 3-(Imidazol-4-yl)-2-oxopropyl phosphate. D-erythro-1-(Imidazol-4-yl)glycerol 3-phosphate <=> 3-(Imidazol-4-yl)-2-oxopropyl phosphate + H2O (R03457, EC 4.2.1.19). Catalysed by imidazoleglycerol-phosphate dehydratase / histidinol-phosphatase: A9255_09050.
(7) 3-(Imidazol-4-yl)-2-oxopropyl phosphate => L-Histidinol phosphate. L-Histidinol phosphate + 2-Oxoglutarate <=> 3-(Imidazol-4-yl)-2-oxopropyl phosphate + L-Glutamate (R03243, EC 2.6.1.9). Catalysed by histidinol-phosphate aminotransferase: A9255_09045.
(8) L-Histidinol phosphate => L-Histidinol. L-Histidinol phosphate + H2O <=> L-Histidinol + Orthophosphate (R03013, EC 3.1.3.15). Catalysed by imidazoleglycerol-phosphate dehydratase / histidinol-phosphatase: A9255_09050.
(9) L-Histidinol => L-Histidinal. L-Histidinol + NAD+ <=> L-Histidinal + NADH + H+ (R03012, EC 1.1.1.23). Catalysed by histidinol dehydrogenase: A9255_09040.
(10) L-Histidinal => L-Histidine. L-Histidinal + H2O + NAD+ <=> L-Histidine + NADH + H+ (R01163, EC 1.1.1.23). Catalysed by histidinol dehydrogenase: A9255_09040.

Shikimate pathway, phosphoenolpyruvate + erythrose-4P => chorismate (module M00022, complete in this genome)
(1) Phosphoenolpyruvate + D-Erythrose 4-phosphate => 2-Dehydro-3-deoxy-D-arabino-heptonate 7-phosphate. Phosphoenolpyruvate + D-Erythrose 4-phosphate + H2O <=> 2-Dehydro-3-deoxy-D-arabino-heptonate 7-phosphate + Orthophosphate (R01826, EC 2.5.1.54). Catalysed by 3-deoxy-7-phosphoheptulonate synthase: A9255_06810, A9255_09480, A9255_10175, A9255_10765.
(2) 2-Dehydro-3-deoxy-D-arabino-heptonate 7-phosphate => 3-Dehydroquinate. 2-Dehydro-3-deoxy-D-arabino-heptonate 7-phosphate <=> 3-Dehydroquinate + Orthophosphate (R03083, EC 4.2.3.4). Catalysed by 3-dehydroquinate synthase: A9255_15515.
(3) 3-Dehydroquinate => 3-Dehydroshikimate. 3-Dehydroquinate <=> 3-Dehydroshikimate + H2O (R03084, EC 4.2.1.10). Catalysed by 3-dehydroquinate dehydratase II: A9255_17125.
(4) 3-Dehydroshikimate => Shikimate. Shikimate + NADP+ <=> 3-Dehydroshikimate + NADPH + H+ (R02413, EC 1.1.1.25). Catalysed by shikimate dehydrogenase: A9255_14370.
(5) Shikimate => Shikimate 3-phosphate. ATP + Shikimate <=> ADP + Shikimate 3-phosphate (R02412, EC 2.7.1.71). Catalysed by shikimate kinase: A9255_10290, A9255_15520.
(6) Shikimate 3-phosphate => 5-O-(1-Carboxyvinyl)-3-phosphoshikimate. Phosphoenolpyruvate + Shikimate 3-phosphate <=> Orthophosphate + 5-O-(1-Carboxyvinyl)-3-phosphoshikimate (R03460, EC 2.5.1.19). Catalysed by 3-phosphoshikimate 1-carboxyvinyltransferase: A9255_08835.
(7) 5-O-(1-Carboxyvinyl)-3-phosphoshikimate => Chorismate. 5-O-(1-Carboxyvinyl)-3-phosphoshikimate <=> Chorismate + Orthophosphate (R01714, EC 4.2.3.5). Catalysed by chorismate synthase: A9255_01425.

Tryptophan biosynthesis, chorismate => tryptophan (module M00023, complete in this genome)
(1) Chorismate => Anthranilate. Chorismate + Ammonia <=> Anthranilate + Pyruvate + H2O (R00985, EC 4.1.3.27). Catalysed by anthranilate synthase component I: A9255_05695; anthranilate synthase component II: A9255_05700. Alternatively: Chorismate + L-Glutamine <=> Anthranilate + Pyruvate + L-Glutamate (R00986, EC 4.1.3.27). Catalysed by anthranilate synthase component I: A9255_05695; anthranilate synthase component II: A9255_05700.
(2) Anthranilate => N-(5-Phospho-D-ribosyl)anthranilate. N-(5-Phospho-D-ribosyl)anthranilate + Diphosphate <=> Anthranilate + 5-Phospho-alpha-D-ribose 1-diphosphate (R01073, EC 2.4.2.18). Catalysed by anthranilate phosphoribosyltransferase: A9255_05705.
(3) N-(5-Phospho-D-ribosyl)anthranilate <=> 1-(2-Carboxyphenylamino)-1-deoxy-D-ribulose 5-phosphate (R03509, EC 5.3.1.24). Catalysed by indole-3-glycerol phosphate synthase / phosphoribosylanthranilate isomerase: A9255_05710.
(4) 1-(2-Carboxyphenylamino)-1-deoxy-D-ribulose 5-phosphate => Indoleglycerol phosphate. 1-(2-Carboxyphenylamino)-1-deoxy-D-ribulose 5-phosphate <=> Indoleglycerol phosphate + CO2 + H2O (R03508, EC 4.1.1.48). Catalysed by indole-3-glycerol phosphate synthase / phosphoribosylanthranilate isomerase: A9255_05710.
(5) Indoleglycerol phosphate => L-Tryptophan. L-Serine + Indoleglycerol phosphate <=> L-Tryptophan + D-Glyceraldehyde 3-phosphate + H2O (R02722, EC 4.2.1.20). Catalysed by tryptophan synthase alpha chain: A9255_05720; tryptophan synthase beta chain: A9255_05715.

Glycolysis, core module involving three-carbon compounds (module M00002, complete in this genome)
(1) Glycerone phosphate <=> D-Glyceraldehyde 3-phosphate. D-Glyceraldehyde 3-phosphate <=> Glycerone phosphate (R01015, EC 5.3.1.1). Catalysed by triosephosphate isomerase (TIM): A9255_14810.
(2) D-Glyceraldehyde 3-phosphate <=> 3-Phospho-D-glyceroyl phosphate. D-Glyceraldehyde 3-phosphate + Orthophosphate + NAD+ <=> 3-Phospho-D-glyceroyl phosphate + NADH + H+ (R01061, EC 1.2.1.12). Catalysed by glyceraldehyde 3-phosphate dehydrogenase (phosphorylating): A9255_06365.
(3) 3-Phospho-D-glyceroyl phosphate <=> 3-Phospho-D-glycerate. ATP + 3-Phospho-D-glycerate <=> ADP + 3-Phospho-D-glyceroyl phosphate (R01512, EC 2.7.2.3). Catalysed by phosphoglycerate kinase: A9255_20545.
(4) 3-Phospho-D-glycerate <=> 2-Phospho-D-glycerate. 2-Phospho-D-glycerate <=> 3-Phospho-D-glycerate (R01518, EC 5.4.2.11). Catalysed by 2,3-bisphosphoglycerate-dependent phosphoglycerate mutase: gpmA (A9255_09475); 2,3-bisphosphoglycerate-dependent phosphoglycerate mutase: A9255_11885.
(5) 2-Phospho-D-glycerate <=> Phosphoenolpyruvate. 2-Phospho-D-glycerate <=> Phosphoenolpyruvate + H2O (R00658, EC 4.2.1.11). Catalysed by enolase 1/2/3: A9255_19600.
(6) Phosphoenolpyruvate => Pyruvate. ATP + Pyruvate <=> ADP + Phosphoenolpyruvate (R00200, EC 2.7.1.40). Catalysed by pyruvate kinase: A9255_04460, A9255_06770.

Ornithine biosynthesis, glutamate => ornithine (module M00028, complete in this genome)
(1) L-Glutamate => N-Acetyl-L-glutamate. Acetyl-CoA + L-Glutamate <=> CoA + N-Acetyl-L-glutamate (R00259, EC 2.3.1.1). Catalysed by amino-acid N-acetyltransferase: A9255_18095.
(2) N-Acetyl-L-glutamate => N-Acetyl-L-glutamate 5-phosphate. ATP + N-Acetyl-L-glutamate <=> ADP + N-Acetyl-L-glutamate 5-phosphate (R02649, EC 2.7.2.8). Catalysed by acetylglutamate kinase: A9255_14680.
(3) N-Acetyl-L-glutamate 5-phosphate => N-Acetyl-L-glutamate 5-semialdehyde. N-Acetyl-L-glutamate 5-semialdehyde + Orthophosphate + NADP+ <=> N-Acetyl-L-glutamate 5-phosphate + NADPH + H+ (R03443, EC 1.2.1.38). Catalysed by N-acetyl-gamma-glutamyl-phosphate reductase: A9255_14685.
(4) N-Acetyl-L-glutamate 5-semialdehyde => N-Acetylornithine. N-Acetylornithine + 2-Oxoglutarate <=> N-Acetyl-L-glutamate 5-semialdehyde + L-Glutamate (R02283, EC 2.6.1.11). Catalysed by acetylornithine/N-succinyldiaminopimelate aminotransferase: A9255_16530.
(5) N-Acetylornithine => L-Ornithine. N-Acetylornithine + H2O <=> Acetate + L-Ornithine (R00669, EC 3.5.1.16). Catalysed by acetylornithine deacetylase: A9255_14690.

Pentose phosphate pathway, non-oxidative phase, fructose-6P => ribose-5P (module M00007, complete in this genome)
(1) D-Fructose 6-phosphate + D-Glyceraldehyde 3-phosphate <=> D-Erythrose 4-phosphate + D-Xylulose 5-phosphate (R01067, EC 2.2.1.1). Catalysed by transketolase: A9255_20535.
(2) D-Erythrose 4-phosphate + D-Fructose 6-phosphate <=> Sedoheptulose 7-phosphate + D-Glyceraldehyde 3-phosphate. Sedoheptulose 7-phosphate + D-Glyceraldehyde 3-phosphate <=> D-Erythrose 4-phosphate + D-Fructose 6-phosphate (R08575, EC 2.2.1.2). Catalysed by transaldolase: A9255_11930.
(3) Sedoheptulose 7-phosphate + D-Glyceraldehyde 3-phosphate <=> D-Ribose 5-phosphate + D-Xylulose 5-phosphate (R01641, EC 2.2.1.1). Catalysed by transketolase: A9255_20535.
(4) D-Xylulose 5-phosphate <=> D-Ribulose 5-phosphate. D-Ribulose 5-phosphate <=> D-Xylulose 5-phosphate (R01529, EC 5.1.3.1). Catalysed by ribulose-phosphate 3-epimerase: A9255_15500.
(5) D-Ribulose 5-phosphate <=> D-Ribose 5-phosphate. D-Ribose 5-phosphate <=> D-Ribulose 5-phosphate (R01056, EC 5.3.1.6). Catalysed by ribose 5-phosphate isomerase A: A9255_11000.

Serine biosynthesis, glycerate-3P => serine (module M00020, complete in this genome)
(1) 3-Phospho-D-glycerate <=> 3-Phosphonooxypyruvate. 3-Phospho-D-glycerate + NAD+ <=> 3-Phosphonooxypyruvate + NADH + H+ (R01513, EC 1.1.1.95). Catalysed by D-3-phosphoglycerate dehydrogenase / 2-oxoglutarate reductase: A9255_10995, A9255_17200.
(2) 3-Phosphonooxypyruvate <=> O-Phospho-L-serine. O-Phospho-L-serine + 2-Oxoglutarate <=> 3-Phosphonooxypyruvate + L-Glutamate (R04173, EC 2.6.1.52). Catalysed by phosphoserine aminotransferase: A9255_08840.
(3) O-Phospho-L-serine => L-Serine. O-Phospho-L-serine + H2O <=> L-Serine + Orthophosphate (R00582, EC 3.1.3.3). Catalysed by phosphoserine phosphatase: A9255_11845.

Phenylalanine biosynthesis, chorismate => phenylpyruvate => phenylalanine (module M00024, complete in this genome)
(1) Chorismate <=> Prephenate (R01715, EC 5.4.99.5). Catalysed by chorismate mutase: A9255_10050; chorismate mutase / prephenate dehydratase: A9255_10165; chorismate mutase / prephenate dehydrogenase: tyrA (A9255_10170).
(2) Prephenate => Phenylpyruvate. Prephenate <=> Phenylpyruvate + H2O + CO2 (R01373, EC 4.2.1.51). Catalysed by chorismate mutase / prephenate dehydratase: A9255_10165.
(3) Phenylpyruvate => L-Phenylalanine. L-Phenylalanine + 2-Oxoglutarate <=> Phenylpyruvate + L-Glutamate (R00694, EC 2.6.1.1, 2.6.1.57, 2.6.1.9). Catalysed by aspartate aminotransferase: A9255_19680; aspartate aminotransferase: A9255_08735; histidinol-phosphate aminotransferase: A9255_09045; aromatic-amino-acid transaminase: A9255_18880.

Tyrosine biosynthesis, chorismate => HPP => tyrosine (module M00025, complete in this genome)
(1) Chorismate => Prephenate. Reaction R01715 (A9255_10050, A9255_10165, tyrA), as in step 1 of module M00024.
(2) Prephenate => 3-(4-Hydroxyphenyl)pyruvate. Prephenate + NAD+ <=> 3-(4-Hydroxyphenyl)pyruvate + CO2 + NADH + H+ (R01728, EC 1.3.1.12). Catalysed by chorismate mutase / prephenate dehydrogenase: tyrA.
(3) 3-(4-Hydroxyphenyl)pyruvate => L-Tyrosine. L-Tyrosine + 2-Oxoglutarate <=> 3-(4-Hydroxyphenyl)pyruvate + L-Glutamate (R00734, EC 2.6.1.1, 2.6.1.57, 2.6.1.9). Catalysed by aspartate aminotransferase: A9255_19680; aspartate aminotransferase: A9255_08735; histidinol-phosphate aminotransferase: A9255_09045; aromatic-amino-acid transaminase: A9255_18880.

Citrate cycle, first carbon oxidation, oxaloacetate => 2-oxoglutarate (module M00010, complete in this genome)
(1) Oxaloacetate + Acetyl-CoA => Citrate. Citrate + CoA <=> Acetyl-CoA + H2O + Oxaloacetate (R00351, EC 2.3.3.1, 2.3.3.5). Catalysed by citrate synthase: A9255_09605; 2-methylcitrate synthase: A9255_00210.
(2) Citrate => Isocitrate. Citrate <=> cis-Aconitate + H2O (R01325, EC 4.2.1.3). Catalysed by aconitate hydratase: A9255_05640; aconitate hydratase 2 / 2-methylisocitrate dehydratase: A9255_11030. Then: Isocitrate <=> cis-Aconitate + H2O (R01900, EC 4.2.1.3). Catalysed by aconitate hydratase: A9255_05640; aconitate hydratase 2 / 2-methylisocitrate dehydratase: A9255_11030. Alternatively: Citrate <=> Isocitrate (R01324, EC 4.2.1.3). Catalysed by aconitate hydratase: A9255_05640; aconitate hydratase 2 / 2-methylisocitrate dehydratase: A9255_11030.
(3) Isocitrate => 2-Oxoglutarate. Isocitrate + NADP+ <=> Oxalosuccinate + NADPH + H+ (R01899, EC 1.1.1.42). Catalysed by isocitrate dehydrogenase: A9255_07520. Then: Oxalosuccinate <=> 2-Oxoglutarate + CO2 (R00268, EC 1.1.1.42). Catalysed by isocitrate dehydrogenase: A9255_07520. Alternatively: Isocitrate + NADP+ <=> 2-Oxoglutarate + CO2 + NADPH + H+ (R00267, EC 1.1.1.42). Catalysed by isocitrate dehydrogenase: A9255_07520.

Proline biosynthesis, glutamate => proline (module M00015, complete in this genome)
(1) L-Glutamate => L-Glutamyl 5-phosphate. ATP + L-Glutamate <=> ADP + L-Glutamyl 5-phosphate (R00239, EC 2.7.2.11). Catalysed by glutamate 5-kinase: A9255_10300.
(2) L-Glutamyl 5-phosphate => L-Glutamate 5-semialdehyde. L-Glutamate 5-semialdehyde + Orthophosphate + NADP+ <=> L-Glutamyl 5-phosphate + NADPH + H+ (R03313, EC 1.2.1.41). Catalysed by glutamate-5-semialdehyde dehydrogenase: A9255_10295.
(3) L-Glutamate 5-semialdehyde => (S)-1-Pyrroline-5-carboxylate. L-Glutamate 5-semialdehyde <=> (S)-1-Pyrroline-5-carboxylate + H2O (R03314). Non-enzymatic.
(4) (S)-1-Pyrroline-5-carboxylate => L-Proline. L-Proline + NADP+ <=> (S)-1-Pyrroline-5-carboxylate + NADPH + H+ (R01251, EC 1.5.1.2). Catalysed by pyrroline-5-carboxylate reductase: A9255_10500.

Arginine biosynthesis, ornithine => arginine (module M00844, complete in this genome)
(1) Carbamoyl phosphate + L-Ornithine => L-Citrulline. Carbamoyl phosphate + L-Ornithine <=> Orthophosphate + L-Citrulline (R01398, EC 2.1.3.3). Catalysed by ornithine carbamoyltransferase: A9255_13450.
(2) L-Citrulline + L-Aspartate => N-(L-Arginino)succinate. ATP + L-Citrulline + L-Aspartate <=> AMP + Diphosphate + N-(L-Arginino)succinate (R01954, EC 6.3.4.5). Catalysed by argininosuccinate synthase: A9255_14675.
(3) N-(L-Arginino)succinate => L-Arginine + Fumarate. N-(L-Arginino)succinate <=> Fumarate + L-Arginine (R01086, EC 4.3.2.1). Catalysed by argininosuccinate lyase: A9255_14670.

Cysteine biosynthesis, serine => cysteine (module M00021, complete in this genome)
(1) L-Serine => O-Acetyl-L-serine. L-Serine + Acetyl-CoA <=> O-Acetyl-L-serine + CoA (R00586, EC 2.3.1.30). Catalysed by serine O-acetyltransferase: A9255_14910.
(2) O-Acetyl-L-serine + Hydrogen sulfide => L-Cysteine. O-Acetyl-L-serine + Hydrogen sulfide <=> L-Cysteine + Acetate (R00897, EC 2.5.1.47). Catalysed by cysteine synthase: A9255_01095, A9255_11455.

Cysteine biosynthesis, homocysteine + serine => cysteine (module M00338, complete in this genome)
(1) L-Serine + L-Homocysteine => L-Cystathionine. L-Serine + L-Homocysteine <=> L-Cystathionine + H2O (R01290, EC 4.2.1.22). Catalysed by cystathionine beta-synthase: A9255_11270.
(2) L-Cystathionine => L-Cysteine. L-Cystathionine + H2O <=> L-Cysteine + Ammonia + 2-Oxobutanoate (R01001, EC 4.4.1.1). Catalysed by cystathionine gamma-lyase: A9255_11265.

Cysteine biosynthesis, methionine => cysteine (module M00609, partly present)
(1) L-Methionine => S-Adenosyl-L-methionine. Orthophosphate + Diphosphate + S-Adenosyl-L-methionine <=> ATP + L-Methionine + H2O (R00177, EC 2.5.1.6). Catalysed by S-adenosylmethionine synthetase: A9255_11335.
(2) S-Adenosyl-L-methionine => S-Adenosyl-L-homocysteine. Reaction R10404. No gene is listed for this step.
(3) S-Adenosyl-L-homocysteine => S-Ribosyl-L-homocysteine. S-Adenosyl-L-homocysteine + H2O <=> S-Ribosyl-L-homocysteine + Adenine (R00194, EC 3.2.2.9). Catalysed by adenosylhomocysteine nucleosidase: A9255_19565.
(4) S-Ribosyl-L-homocysteine => L-Homocysteine. S-Ribosyl-L-homocysteine <=> (S)-4,5-Dihydroxypentane-2,3-dione + L-Homocysteine (R01291, EC 4.4.1.21). Catalysed by S-ribosylhomocysteine lyase: A9255_10230.
(5) L-Homocysteine => L-Cystathionine. Reaction R10305. No gene is listed for this step.
(6) L-Cystathionine => L-Cysteine. Reaction R01001 (A9255_11265), as in step 2 of module M00338.

Isoleucine biosynthesis, pyruvate => 2-oxobutanoate (module M00535, partly present)
(1) Pyruvate => (R)-2-Methylmalate. Reaction R07399. No gene is listed for this step.
(2) (R)-2-Methylmalate => 2-Methylmaleate. (R)-2-Methylmalate <=> 2-Methylmaleate + H2O (R03896, EC 4.2.1.35). Catalysed by 3-isopropylmalate/(R)-2-methylmalate dehydratase large subunit: A9255_11305; 3-isopropylmalate/(R)-2-methylmalate dehydratase small subunit: A9255_11300.
(3) 2-Methylmaleate => D-erythro-3-Methylmalate. 2-Methylmaleate + H2O <=> D-erythro-3-Methylmalate (R03898, EC 4.2.1.35). Catalysed by 3-isopropylmalate/(R)-2-methylmalate dehydratase large subunit: A9255_11305; 3-isopropylmalate/(R)-2-methylmalate dehydratase small subunit: A9255_11300.
(4) D-erythro-3-Methylmalate => 2-Oxobutanoate. 2-Oxobutanoate + CO2 + NADH + H+ <=> D-erythro-3-Methylmalate + NAD+ (R00994, EC 1.1.1.85). Catalysed by 3-isopropylmalate dehydrogenase: A9255_11230.

Formaldehyde assimilation, ribulose monophosphate pathway (module M00345, partly present)
(1) D-Ribulose 5-phosphate + Formaldehyde <=> D-arabino-Hex-3-ulose 6-phosphate. Reaction R05338. No gene is listed for this step.
(2) D-arabino-Hex-3-ulose 6-phosphate <=> D-Fructose 6-phosphate. Reaction R05339. No gene is listed for this step.
(3) D-Fructose 6-phosphate <=> D-Fructose 1,6-bisphosphate. ATP + D-Fructose 6-phosphate <=> ADP + D-Fructose 1,6-bisphosphate (R00756, EC 2.7.1.11). Catalysed by 6-phosphofructokinase 1: A9255_14820.
(4) D-Fructose 1,6-bisphosphate <=> D-Glyceraldehyde 3-phosphate. D-Fructose 1,6-bisphosphate <=> Glycerone phosphate + D-Glyceraldehyde 3-phosphate (R01068, EC 4.1.2.13). Catalysed by fructose-bisphosphate aldolase, class II: A9255_20550; fructose-bisphosphate aldolase, class I: A9255_02820.

Further reactions
- N-Acetyl-L-citrulline => L-Citrulline. N-Acetyl-L-citrulline + H2O <=> Acetate + L-Citrulline (R09107, EC 3.5.1.16). Catalysed by acetylornithine deacetylase: A9255_14690.
- L-Threonine => 2-Oxobutanoate. L-Threonine <=> 2-Oxobutanoate + Ammonia (R00996, EC 4.3.1.19). Catalysed by threonine dehydratase: A9255_14290.
- L-Arginine => L-Ornithine + Urea. L-Arginine + H2O <=> L-Ornithine + Urea (R00551, EC 3.5.3.1). Catalysed by arginase: A9255_02745.
- O-Phospho-L-homoserine => L-Threonine. O-Phospho-L-homoserine + H2O <=> L-Threonine + Orthophosphate (R01466, EC 4.2.3.1). Catalysed by threonine synthase: A9255_11915.
- Prephenate => L-Arogenate. Oxaloacetate + L-Arogenate <=> L-Aspartate + Prephenate (R01731, EC 2.6.1.57). Catalysed by aromatic-amino-acid transaminase: A9255_18880.
- L-Arogenate => L-Phenylalanine. L-Arogenate <=> L-Phenylalanine + H2O + CO2 (R00691, EC 4.2.1.51). Catalysed by chorismate mutase / prephenate dehydratase: A9255_10165.
- D-Ribose 5-phosphate => 5-Phospho-alpha-D-ribose 1-diphosphate. ATP + D-Ribose 5-phosphate <=> AMP + 5-Phospho-alpha-D-ribose 1-diphosphate (R01049, EC 2.7.6.1). Catalysed by ribose-phosphate pyrophosphokinase: A9255_04115.
- 3-Methyl-2-oxobutanoic acid => alpha-Isopropylmalate. alpha-Isopropylmalate + CoA <=> Acetyl-CoA + 3-Methyl-2-oxobutanoic acid + H2O (R01213, EC 2.3.3.13). Catalysed by 2-isopropylmalate synthase: A9255_11225.
- alpha-Isopropylmalate => (2R,3S)-3-Isopropylmalate. (2R,3S)-3-Isopropylmalate <=> alpha-Isopropylmalate (R10170, EC 4.2.1.33). Catalysed by 3-isopropylmalate/(R)-2-methylmalate dehydratase large subunit: A9255_11305; 3-isopropylmalate/(R)-2-methylmalate dehydratase small subunit: A9255_11300.
- (2R,3S)-3-Isopropylmalate => 4-Methyl-2-oxopentanoate. (2R,3S)-3-Isopropylmalate + NAD+ <=> 4-Methyl-2-oxopentanoate + CO2 + NADH + H+ (R10052, EC 1.1.1.85). Catalysed by 3-isopropylmalate dehydrogenase: A9255_11230.
- L-Aspartate <=> Oxaloacetate. L-Aspartate + 2-Oxoglutarate <=> Oxaloacetate + L-Glutamate (R00355, EC 2.6.1.1). Catalysed by aspartate aminotransferase: A9255_19680; aspartate aminotransferase: A9255_08735.
- L-Aspartate => L-Asparagine. ATP + L-Aspartate + Ammonia <=> AMP + Diphosphate + L-Asparagine (R00483, EC 6.3.1.1). Catalysed by aspartate--ammonia ligase: A9255_15380.
- L-Glutamate => L-Glutamine. ATP + L-Glutamate + Ammonia <=> ADP + Orthophosphate + L-Glutamine (R00253, EC 6.3.1.2). Catalysed by glutamine synthetase: A9255_16010.
- L-Glutamine => L-Glutamate. 2 L-Glutamate + NADP+ <=> L-Glutamine + 2-Oxoglutarate + NADPH + H+ (R00114, EC 1.4.1.13). Catalysed by glutamate synthase (NADPH) large chain: A9255_17370; glutamate synthase (NADPH) small chain: A9255_17365.
- Glycine <=> L-Serine. 5,10-Methylenetetrahydrofolate + Glycine + H2O <=> Tetrahydrofolate + L-Serine (R00945, EC 2.1.2.1). Catalysed by glycine hydroxymethyltransferase: A9255_00875.
- L-Serine => Pyruvate. L-Serine <=> Pyruvate + Ammonia (R00220, EC 4.3.1.17, 4.3.1.19). Catalysed by L-serine dehydratase: A9255_07065; threonine dehydratase: A9255_14290.
- 2-Oxoglutarate <=> L-Glutamate. L-Alanine + 2-Oxoglutarate <=> Pyruvate + L-Glutamate (R00258, EC 2.6.1.2). Catalysed by alanine-synthesizing transaminase: A9255_01750.
- (S)-1-Pyrroline-5-carboxylate => L-Proline. L-Proline + NAD+ <=> (S)-1-Pyrroline-5-carboxylate + NADH + H+ (R01248, EC 1.5.1.2). Catalysed by pyrroline-5-carboxylate reductase: A9255_10500.
- O-Phospho-L-serine => L-Cysteine. O-Phospho-L-serine + Hydrogen sulfide <=> L-Cysteine + Orthophosphate (R07274, EC 2.5.1.47). Catalysed by cysteine synthase: A9255_01095, A9255_11455.
- L-Histidinol => L-Histidine. L-Histidinol + 2 NAD+ + H2O <=> L-Histidine + 2 NADH + 2 H+ (R01158, EC 1.1.1.23). Catalysed by histidinol dehydrogenase: A9255_09040.
- L-Leucine <=> 4-Methyl-2-oxopentanoate. L-Leucine + 2-Oxoglutarate <=> 4-Methyl-2-oxopentanoate + L-Glutamate (R01090, EC 2.6.1.42). Catalysed by branched-chain amino acid aminotransferase: A9255_14300.

Modules complete in this genome
- Valine/isoleucine biosynthesis, pyruvate => valine / 2-oxobutanoate => isoleucine (M00019)
- Serine biosynthesis, glycerate-3P => serine (M00020)
- Cysteine biosynthesis, serine => cysteine (M00021)
- Shikimate pathway, phosphoenolpyruvate + erythrose-4P => chorismate (M00022)
- Tryptophan biosynthesis, chorismate => tryptophan (M00023)
- Phenylalanine biosynthesis, chorismate => phenylpyruvate => phenylalanine (M00024)
- Tyrosine biosynthesis, chorismate => HPP => tyrosine (M00025)
- Histidine biosynthesis, PRPP => histidine (M00026)
- Ornithine biosynthesis, glutamate => ornithine (M00028)
- Cysteine biosynthesis, homocysteine + serine => cysteine (M00338)
- Citrate cycle, first carbon oxidation, oxaloacetate => 2-oxoglutarate (M00010)
- Glycolysis, core module involving three-carbon compounds (M00002)
- PRPP biosynthesis, ribose-5P => PRPP (M00005)
- Pentose phosphate pathway, non-oxidative phase, fructose-6P => ribose-5P (M00007)
- Proline biosynthesis, glutamate => proline (M00015)
- Lysine biosynthesis, succinyl-DAP pathway, aspartate => lysine (M00016)
- Methionine biosynthesis, aspartate => homoserine => methionine (M00017)
- Threonine biosynthesis, aspartate => homoserine => threonine (M00018)
- Isoleucine biosynthesis, threonine => 2-oxobutanoate => isoleucine (M00570)
- Leucine biosynthesis, 2-oxoisovalerate => 2-oxoisocaproate (M00432)
- Arginine biosynthesis, ornithine => arginine (M00844)
